Path2Models BMID000000140885: Carbon fixation in photosynthetic organisms
Organism: Vibrio cholerae serotype O1 (strain ATCC 39315 / El Tor Inaba N16961)
20 reactions and 23 genes.
The model assigns no subsystems; reactions are grouped by the KEGG pathway of their KEGG reaction, so a group may be only a fragment of its pathway. Arrows are two-way because the pipeline did not curate directions.

reaction | equation | compartment | EC | gene rule | PMID
MNXR2184_i: D-fructose-1,6-bisphosphate D-glyceraldehyde-3-phosphate-lyase (glycerone-phosphate-forming) | D-fructofuranose 1,6-bisphosphate(4-) ⇌ D-glyceraldehyde 3-phosphate + glycerone phosphate | intracellular | 4.1.2.13 | VC0478 | -
MNXR2549_i: D-glyceraldehyde-3-phosphate:NAD+ oxidoreductase (phosphorylating) | H(+) + NADH(2-) + 3-phosphonato-D-glyceroyl phosphate(4-) ⇌ D-glyceraldehyde 3-phosphate + NAD(+) + phosphate | intracellular | 1.2.1.12, 1.2.1.13, 1.2.1.59 | VC1069 or VC2000 or VCA0843 | -
MNXR5115_i: D-glyceraldehyde-3-phosphate aldose-ketose-isomerase | glycerone phosphate ⇌ D-glyceraldehyde 3-phosphate | intracellular | 5.3.1.1 | VC2670 | -
MNXR56324_i: Sedoheptulose-7-phosphate:D-glyceraldehyde-3-phosphate glycolaldehyde transferase | sedoheptulose 7-phosphate(2-) + D-glyceraldehyde 3-phosphate ⇌ D-xylulose 5-phosphate(2-) + D-ribose 5-phosphate | intracellular | 2.2.1.1 | VC0473 or VCA0624 | -
MNXR55894_i: D-ribose-5-phosphate aldose-ketose-isomerase | D-ribulose 5-phosphate(2-) ⇌ D-ribose 5-phosphate | intracellular | 5.3.1.20, 5.3.1.6 | VC2480 | -
MNXR4653_i: D-Ribulose-5-phosphate 3-epimerase | D-xylulose 5-phosphate(2-) ⇌ D-ribulose 5-phosphate(2-) | intracellular | 5.1.3.1 | VC2625 | -
MNXR8268_i: ATP:D-ribulose-5-phosphate 1-phosphotransferase | H(+) + D-ribulose 1,5-bisphosphate(4-) + ADP ⇌ D-ribulose 5-phosphate(2-) + ATP | intracellular | 2.7.1.19 | VC2613 | -
MNXR35646_i: D-Fructose 6-phosphate:D-glyceraldehyde-3-phosphate glycolaldehyde transferase | D-xylulose 5-phosphate(2-) + D-erythrose 4-phosphate(2-) ⇌ D-glyceraldehyde 3-phosphate + beta-D-fructofuranose 6-phosphate(2-) | intracellular | 2.2.1.1 | VC0473 or VCA0624 | -
MNXR2550_i: D-glyceraldehyde-3-phosphate:NADP+ oxidoreductase (phosphorylating) | H(+) + 3-phosphonato-D-glyceroyl phosphate(4-) + NADPH ⇌ NADP(+) + D-glyceraldehyde 3-phosphate + phosphate | intracellular | 1.2.1.13, 1.2.1.59 | VC1069 or VC2000 or VCA0843 | -
MNXR3471_i: (S)-Malate:NADP+ oxidoreductase(oxaloacetate-decarboxylating) | CO(2) + pyruvate + NADPH ⇌ NADP(+) + (S)-malate | intracellular | 1.1.1.38, 1.1.1.39, 1.1.1.40, 4.1.1.3 | VC2681 | -
MNXR3464_i: (S)-malate:NAD+ oxidoreductase | H(+) + NADH(2-) + oxaloacetate ⇌ NAD(+) + (S)-malate | intracellular | 1.1.1.299, 1.1.1.37, 1.1.1.38 | VC0432 | -
MNXR3470_i: (S)-malate:NAD+ oxidoreductase (decarboxylating) | NAD(+) + (S)-malate ⇌ NADH(2-) + CO(2) + pyruvate | intracellular | 1.1.1.38, 1.1.1.39, 1.1.1.40, 4.1.1.3 | VC1188 or VC2681 | -
MNXR4383_i: ATP:oxaloacetate carboxy-lyase (transphosphorylating;phosphoenolpyruvate-forming) | CO(2) + ADP + phosphoenolpyruvate ⇌ ATP + oxaloacetate | intracellular | 4.1.1.49 | VC2738 or VC2646 | -
MNXR32641_i: L-Aspartate:2-oxoglutarate aminotransferase | oxaloacetate + L-glutamate ⇌ 2-oxoglutarate + L-aspartate(1-) | intracellular | 2.6.1.1 | VCA0513 or VC1977 | -
MNXR32635_i: L-Alanine:2-oxoglutarate aminotransferase | pyruvate + L-glutamate ⇌ 2-oxoglutarate + L-alanine zwitterion | intracellular | 2.6.1.2 | VC1977 or VC0392 or VC1905 or VCA0513 | -
MNXR4381_i: phosphate:oxaloacetate carboxy-lyase (adding phosphate;phosphoenolpyruvate-forming) | H(+) + oxaloacetate + phosphate ⇌ CO(2) + H2O + phosphoenolpyruvate | intracellular | 4.1.1.31 | VC2646 or VC2738 | -
MNXR3468_i: (S)-malate:NADP+ oxidoreductase | H(+) + oxaloacetate + NADPH ⇌ NADP(+) + (S)-malate | intracellular | 1.1.1.299, 1.1.1.82 | VC0432 | -
MNXR39683_i: D-Fructose-1,6-bisphosphate 1-phosphohydrolase | H2O + D-fructofuranose 1,6-bisphosphate(4-) ⇌ beta-D-fructofuranose 6-phosphate(2-) + phosphate | intracellular | 3.1.3.11 | VC2544 or VC2688 or VC2689 | -
MNXR2186_i: Sedoheptulose 1,7-bisphosphate D-glyceraldehyde-3-phosphate-lyase | D-erythrose 4-phosphate(2-) + glycerone phosphate ⇌ sedoheptulose 1,7-bisphosphate(4-) | intracellular | 4.1.2.-, 4.1.2.13 | VC0478 | -
MNXR4189_i: ATP:3-phospho-D-glycerate 1-phosphotransferase | 3-phosphonato-D-glyceroyl phosphate(4-) + ADP ⇌ 3-phospho-D-glycerate + ATP | intracellular | 2.7.2.3 | VC0477 | -

Genes: VC0478, VC1069, VC2000, VCA0843, VC2670, VC2544, VC2688, VC2689, VC0477, VC2738, VC2646, VC0432, VC0473, VCA0624, VC2480, VC2625, VCA0513, VC1977, VC0392, VC1905, VC1188, VC2681, VC2613